Glycolysis / Gluconeogenesis - Mycoplasmoides gallisepticum F
KEGG pathway mgf00010
Organism: Mycoplasmoides gallisepticum F (Prokaryotes > Bacteria > Mycoplasmatota > Mycoplasmoides)
Genes are placed on KEGG's reference pathway by orthology. The organism may not use every step.
Class: Metabolism > Carbohydrate metabolism

Glycolysis, core module involving three-carbon compounds (module M00002, complete in this genome):
(1) Glycerone phosphate <=> D-Glyceraldehyde 3-phosphate. D-Glyceraldehyde 3-phosphate <=> Glycerone phosphate (R01015, EC 5.3.1.1). Catalysed by triosephosphate isomerase (TIM): tpiA (MGF_1611).
(2) D-Glyceraldehyde 3-phosphate <=> 3-Phospho-D-glyceroyl phosphate. D-Glyceraldehyde 3-phosphate + Orthophosphate + NAD+ <=> 3-Phospho-D-glyceroyl phosphate + NADH + H+ (R01061, EC 1.2.1.12). Catalysed by glyceraldehyde 3-phosphate dehydrogenase (phosphorylating): MGF_1732, gapd (MGF_3868).
(3) 3-Phospho-D-glyceroyl phosphate <=> 3-Phospho-D-glycerate. ATP + 3-Phospho-D-glycerate <=> ADP + 3-Phospho-D-glyceroyl phosphate (R01512, EC 2.7.2.3). Catalysed by phosphoglycerate kinase: pgk (MGF_3862).
(4) 3-Phospho-D-glycerate <=> 2-Phospho-D-glycerate. 2-Phospho-D-glycerate <=> 3-Phospho-D-glycerate (R01518, EC 5.4.2.12). Catalysed by 2,3-bisphosphoglycerate-independent phosphoglycerate mutase: gpmI (MGF_1617).
(5) 2-Phospho-D-glycerate <=> Phosphoenolpyruvate. 2-Phospho-D-glycerate <=> Phosphoenolpyruvate + H2O (R00658, EC 4.2.1.11). Catalysed by enolase 1/2/3: eno (MGF_2383).
(6) Phosphoenolpyruvate => Pyruvate. ATP + Pyruvate <=> ADP + Phosphoenolpyruvate (R00200, EC 2.7.1.40). Catalysed by pyruvate kinase: pykF (MGF_2614).

Pyruvate oxidation, pyruvate => acetyl-CoA (module M00307, complete in this genome):
(1) Pyruvate + Thiamin diphosphate => 2-(alpha-Hydroxyethyl)thiamine diphosphate. Pyruvate + Thiamin diphosphate <=> 2-(alpha-Hydroxyethyl)thiamine diphosphate + CO2 (R00014, EC 1.2.4.1). Catalysed by pyruvate dehydrogenase E1 component subunit alpha: acoA (MGF_2578); pyruvate dehydrogenase E1 component subunit beta: acoB (MGF_2585).
(2) 2-(alpha-Hydroxyethyl)thiamine diphosphate + Enzyme N6-(lipoyl)lysine <=> [Dihydrolipoyllysine-residue acetyltransferase] S-acetyldihydrolipoyllysine + Thiamin diphosphate (R03270, EC 1.2.4.1). Catalysed by pyruvate dehydrogenase E1 component subunit alpha: acoA; pyruvate dehydrogenase E1 component subunit beta: acoB.
(3) [Dihydrolipoyllysine-residue acetyltransferase] S-acetyldihydrolipoyllysine <=> Acetyl-CoA + Enzyme N6-(dihydrolipoyl)lysine. Acetyl-CoA + Enzyme N6-(dihydrolipoyl)lysine <=> CoA + [Dihydrolipoyllysine-residue acetyltransferase] S-acetyldihydrolipoyllysine (R02569, EC 2.3.1.12). Catalysed by pyruvate dehydrogenase E2 component (dihydrolipoyllysine-residue acetyltransferase): aceF (MGF_2592).
Alternative to steps 1-3: Pyruvate => Acetyl-CoA. Pyruvate + CoA + NAD+ <=> Acetyl-CoA + CO2 + NADH + H+ (R00209, EC 1.2.1.104). Catalysed by pyruvate dehydrogenase E1 component subunit alpha: acoA; pyruvate dehydrogenase E1 component subunit beta: acoB; dihydrolipoyl dehydrogenase: lpd (MGF_2598); pyruvate dehydrogenase E2 component (dihydrolipoyllysine-residue acetyltransferase): aceF.
(4) Enzyme N6-(dihydrolipoyl)lysine <=> Enzyme N6-(lipoyl)lysine. Enzyme N6-(dihydrolipoyl)lysine + NAD+ <=> Enzyme N6-(lipoyl)lysine + NADH + H+ (R07618, EC 1.8.1.4). Catalysed by dihydrolipoyl dehydrogenase: lpd.

Glycolysis (Embden-Meyerhof pathway), glucose => pyruvate (module M00001, partly present):
(1) alpha-D-Glucose => alpha-D-Glucose 6-phosphate. Reaction R01786 or R02189 or R09085. No gene is listed for this step.
(2) alpha-D-Glucose 6-phosphate <=> D-Fructose 6-phosphate (R13199, EC 5.3.1.9). Catalysed by glucose-6-phosphate isomerase: pgi (MGF_4982).
(3) D-Fructose 6-phosphate => D-Fructose 1,6-bisphosphate. ATP + D-Fructose 6-phosphate <=> ADP + D-Fructose 1,6-bisphosphate (R00756, EC 2.7.1.11). Catalysed by 6-phosphofructokinase 1: pfkA (MGF_2611).
(4) D-Fructose 1,6-bisphosphate <=> Glycerone phosphate + D-Glyceraldehyde 3-phosphate (R01068, EC 4.1.2.13). Catalysed by fructose-bisphosphate aldolase, class II: fba (MGF_5131).
(5) Glycerone phosphate <=> D-Glyceraldehyde 3-phosphate. Reaction R01015 (tpiA), as in step 1 of module M00002.
(6) D-Glyceraldehyde 3-phosphate <=> 3-Phospho-D-glyceroyl phosphate. Reaction R01061 (MGF_1732, gapd), as in step 2 of module M00002.
(7) 3-Phospho-D-glyceroyl phosphate <=> 3-Phospho-D-glycerate. Reaction R01512 (pgk), as in step 3 of module M00002.
(8) 3-Phospho-D-glycerate <=> 2-Phospho-D-glycerate. Reaction R01518 (gpmI), as in step 4 of module M00002.
(9) 2-Phospho-D-glycerate <=> Phosphoenolpyruvate. Reaction R00658 (eno), as in step 5 of module M00002.
(10) Phosphoenolpyruvate => Pyruvate. Reaction R00200 (pykF), as in step 6 of module M00002.

Further reactions:
alpha-D-Glucose 6-phosphate <=> beta-D-Glucose 6-phosphate (R02739, EC 5.3.1.9). Catalysed by glucose-6-phosphate isomerase: pgi.
alpha-D-Glucose 6-phosphate <=> beta-D-Fructose 6-phosphate (R02740, EC 5.3.1.9). Catalysed by glucose-6-phosphate isomerase: pgi.
D-Glyceraldehyde 3-phosphate => 3-Phospho-D-glycerate. D-Glyceraldehyde 3-phosphate + NADP+ + H2O <=> 3-Phospho-D-glycerate + NADPH + H+ (R01058, EC 1.2.1.9). Catalysed by glyceraldehyde-3-phosphate dehydrogenase (NADP+): putA (MGF_0998).
Acetaldehyde <=> Acetate. Acetaldehyde + NAD+ + H2O <=> Acetate + NADH + H+ (R00710, EC 1.2.1.3). Catalysed by aldehyde dehydrogenase (NAD+): MGF_5586.
(S)-Lactate <=> Pyruvate. (S)-Lactate + NAD+ <=> Pyruvate + NADH + H+ (R00703, EC 1.1.1.27). Catalysed by L-lactate dehydrogenase: ldh (MGF_0480).
D-Glucose => alpha-D-Glucose 6-phosphate. Protein N(pi)-phospho-L-histidine + D-Glucose <=> Protein histidine + alpha-D-Glucose 6-phosphate (R02738, EC 2.7.1.199). Catalysed by glucose PTS system EIICBA or EIICB component: ptsG_1 (MGF_0979).

Modules complete in this genome:
Glycolysis, core module involving three-carbon compounds (M00002)
Pyruvate oxidation, pyruvate => acetyl-CoA (M00307)
